AGORA2 Salmonella enterica subsp enterica serovar Hartford str 06 0676: Folate metabolism
Organism: Salmonella enterica subsp enterica serovar Hartford str 06 0676
28 reactions and 30 genes.

1. 4-amino-4-deoxychorismate synthase (ADCS), EC 2.6.1.85
   chorismate + L-glutamine → 4-amino-4-deoxychorismate + L-glutamate  (cytosol)
   Genes: 1212557.4.1658_21.peg or 1212557.4.3982_22.peg

2. 4-aminobenzoate synthase (ADCL), EC 4.1.3.38
   4-amino-4-deoxychorismate → 4-Aminobenzoate + H+ + Pyruvate  (cytosol)
   Genes: 1212557.4.384.peg

3. dihydropteroate synthase (DHPS), EC 2.5.1.15
   2-Amino-4-hydroxy-6-hydroxymethyl-7,8-dihydropteridine + 4-Aminobenzoate → Dihydropteroate + H2O  (cytosol)
   Genes: (WP_000764711.1 or B387_RS0114805) or WP_000445194.1

4. dihydrofolate synthase (DHFS), EC 6.3.2.12
   ATP + Dihydropteroate + L-glutamate → ADP + 7,8-Dihydrofolate + H+ + phosphate  (cytosol)
   Genes: 1212557.4.1302_11_19.peg

5. dihydrofolate reductase (DHFOR2), EC 1.5.1.3
   7,8-Dihydrofolate + NADP+ ⇌ Folate + NADPH  (cytosol)
   Genes: WP_000624379.1 or B387_RS0113205

6. Dihydrofolate Reductase (DHFR), EC 1.5.1.3
   7,8-Dihydrofolate + H+ + NADPH ⇌ NADP+ + 5,6,7,8-Tetrahydrofolate  (cytosol)
   Genes: 1212557.4.2684_12.peg

7. 5-Formyltetrahydrofolate:L-glutamate N-formiminotransferase (5MTHFGLUNFT)
   5-formyltetrahydrofolate(2-) + L-glutamate ⇌ H+ + N-Formyl-L-glutamate + 5,6,7,8-Tetrahydrofolate  (cytosol)
   Genes: WP_001285174.1 or B387_RS0108560

8. TetrahydrofolateL-glutamate gamma-ligase (ADP-forming) (FPGS_tm), EC 6.3.2.17
   ATP + L-glutamate + 5,6,7,8-Tetrahydrofolate → ADP + H+ + phosphate + Tetrahydrofolyl-[Glu](2)  (cytosol)
   Genes: 1212557.4.1302_11_19.peg

9. Glutamate formiminotransferase (EC 2.1.2.5) @ Glutamate formyltransferase (GLUFORT)
   5-Formiminotetrahydrofolate + L-glutamate ⇌ N-Formimidoyl-L-glutamate + H+ + 5,6,7,8-Tetrahydrofolate  (cytosol)
   Genes: WP_001285174.1 or B387_RS0108560

10. Glycine Cleavage System (GLYCL), EC 2.1.2.10
   Glycine + NAD+ + 5,6,7,8-Tetrahydrofolate → CO2 + 5,10-Methylenetetrahydrofolate + NADH + Ammonium  (cytosol)
   Genes: WP_001266937.1 or WP_000972968.1 or (WP_001028589.1 or B387_RS0107235)

11. methylenetetrahydrofolate reductase NADPH2 (METFR), EC 1.5.1.20
   5-Methyltetrahydrofolate + NADP+ ⇌ 2 H+ + 5,10-Methylenetetrahydrofolate + NADPH  (cytosol)
   Genes: WP_000007508.1 or B387_RS0117580

12. Methylenetetrahydrofolate Dehydrogenase (NADP) (MTHFD), EC 1.5.1.5
   5,10-Methylenetetrahydrofolate + NADP+ ⇌ 5,10-Methenyltetrahydrofolate + NADPH  (cytosol)
   Genes: B387_RS0105835 and B387_RS0105835

13. aminomethyltransferase (FOMETR)
   5-formyltetrahydrofolate(2-) + H+ ⇌ H2O + 5,10-Methenyltetrahydrofolate  (cytosol)
   Genes: B387_RS0107235 or WP_001028589.1

14. Methenyltetrahydrofolate Cyclohydrolase (MTHFC), EC 3.5.4.9
   H2O + 5,10-Methenyltetrahydrofolate ⇌ 10-Formyltetrahydrofolate + H+  (cytosol)
   Genes: B387_RS0105835 and B387_RS0105835

15. Folylpolyglutamate Synthetase (10Fthf) (FPGS7), EC 6.3.2.17
   10-Formyltetrahydrofolate + ATP + 4 L-glutamate → 10-formyltetrahydrofolate-[Glu](5) + ADP + 3 H2O + H+ + phosphate  (cytosol)
   Genes: B387_RS0106460 and B387_RS0106460

16. formyltetrahydrofolate deformylase (FTHFD), EC 3.5.1.10
   10-Formyltetrahydrofolate + H2O → Formate + H+ + 5,6,7,8-Tetrahydrofolate  (cytosol)
   Genes: WP_001191156.1 or B387_RS0118185

17. rxn03005 (THFHL)
   N2-Formyl-N1-(5-phospho-D-ribosyl)glycinamide + 2 H+ + 5,6,7,8-Tetrahydrofolate ⇌ N1-(5-Phospho-D-ribosyl)glycinamide + H2O + 5,10-Methenyltetrahydrofolate  (cytosol)
   Genes: WP_001028589.1 or B387_RS0107235

18. dihydropteroate synthase (FOLD3), EC 2.5.1.15
   2-Amino-4-hydroxy-6-hydroxymethyl-7,8-dihydropteridine diphosphate + 4-Aminobenzoate → Dihydropteroate + Diphosphate  (cytosol)
   Genes: 1212557.4.3008.peg

19. Meso-diaminopimelate D-dehydrogenase (DAPMDH), EC 1.4.1.16
   meso-2,6-Diaminoheptanedioate + H2O + NADP+ ⇌ H+ + L-2-Amino-6-oxopimelate + NADPH + Ammonium  (cytosol)
   Genes: 1212557.4.2069.peg

20. Dihydroneopterin triphosphate pyrophosphatase (DNTPPA), EC 3.6.1.-
   7,8-dihydroneopterin 3-triphosphate(4-) + H2O → Dihydroneopterin monophosphate + H+ + Diphosphate  (cytosol)

21. Dihydroneopterin monophosphate dephosphorylase (DNMPPA), EC 3.6.1.-
   Dihydroneopterin monophosphate + H2O → Dihydroneopterin + phosphate  (cytosol)

22. dihydroneopterin aldolase (DHNPA), EC 4.1.2.25
   Dihydroneopterin → 2-Amino-4-hydroxy-6-hydroxymethyl-7,8-dihydropteridine + glycolaldehyde  (cytosol)
   Genes: 1212557.4.4715_7.peg

23. 2-amino-4-hydroxy-6-hydroxymethyldihydropteridine diphosphokinase (HPPK), EC 2.7.6.3
   2-Amino-4-hydroxy-6-hydroxymethyl-7,8-dihydropteridine + ATP → 2-Amino-4-hydroxy-6-hydroxymethyl-7,8-dihydropteridine diphosphate + AMP + H+  (cytosol)
   Genes: 1212557.4.2572.peg

24. 5-Formethyltetrahydrofolate Cyclo-Ligase (FTHFCL), EC 6.3.3.2
   5-formyltetrahydrofolate(2-) + ATP → ADP + 5,10-Methenyltetrahydrofolate + phosphate  (cytosol)
   Genes: (WP_001520956.1 or B387_RS0110515) or WP_001263753.1

25. GTP 7, 8-8, 9-Dihydrolase (r0120), EC 3.5.4.16
   GTP + H2O → Formamidopyrimidine nucleoside triphosphate  (cytosol)
   Genes: B387_RS0112260

26. Formamidopyrimidine Nucleoside Triphosphate 7, 8-8, 9-Dihydrolase (r0775), EC 3.5.4.16
   Formamidopyrimidine nucleoside triphosphate + H2O → 2,5-Diaminopyrimidine nucleoside triphosphate + Formate + H+  (cytosol)
   Genes: B387_RS0112260

27. GTP 7, 8-8, 9-Dihydrolase (r0777), EC 3.5.4.16
   2,5-Diaminopyrimidine nucleoside triphosphate → 2,5-Diamino-6-(5-triphosphoryl-3,4-trihydroxy-2-oxopentyl)- amino-4-oxopyrimidine  (cytosol)
   Genes: B387_RS0112260

28. 2-Amino-4-Hydroxy-6- (Erythro-1, 2, 3-Trihydroxypropyl) Dihydropteridine Triphosphate 7, 8-8, 9-Dihydrolase (r0708), EC 3.5.4.16
   7,8-dihydroneopterin 3-triphosphate(4-) + H2O → 2,5-Diamino-6-(5-triphosphoryl-3,4-trihydroxy-2-oxopentyl)- amino-4-oxopyrimidine  (cytosol)
   Genes: B387_RS0112260